TBepi2754_SEED_model (celawson87/reverseEcology): Peptidoglycan biosynthesis
Organism: an organism or community that the file does not name
5 reactions and 3 genes.
The model file names no subsystems; reactions are grouped by the subsystem or pathway that their identifiers have in BiGG, VMH, KEGG or MetaCyc, so a group may be only a fragment of its pathway.

- Bactoprenyl diphosphate + H2O -> H+ + Phosphate + Undecaprenylphosphate in the cytosol_0. Undecaprenyl-diphosphate phosphohydrolase (EC 3.6.1.27), encoded by kb|g.261652.CDS.110.
- UDP-N-acetylmuramoyl-L-alanyl-D-glutamyl-6-carboxy-L-lysyl-D-alanyl- D-alanine + Undecaprenylphosphate <-> Undecaprenyl-diphospho-N-acetylmuramoyl-L-alanyl-D-glutamyl-meso-2-6-diaminopimeloyl-D-alanyl-D-alanine + UMP in the cytosol_0. UDPMurAc(oyl-L-Ala-D-gamma-Glu-L-Lys-D-Ala-D-Ala):undecaprenyl- (EC 2.7.8.13), encoded by kb|g.261652.CDS.624.
- UDPMurAc(oyl-L-Ala-D-gamma-Glu-L-Lys-D-Ala-D-Ala) + Undecaprenylphosphate <-> UMP + MurAc(oyl-L-Ala-D-gamma-Glu-L-Lys-D-Ala-D-Ala)-diphospho- undecaprenol in the cytosol_0. UDPMurAc(oyl-L-Ala-D-gamma-Glu-L-Lys-D-Ala-D-Ala):undecaprenyl- (EC 2.7.8.13), encoded by kb|g.261652.CDS.624.
- MurAc(oyl-L-Ala-D-gamma-Glu-L-Lys-D-Ala-D-Ala)-diphospho- undecaprenol + UDP-N-acetylglucosamine <-> UDP + Undecaprenyl-diphospho-N-acetylmuramoyl-(N-acetylglucosamine)-L-alanyl-gamma-D-glutamyl-L-lysyl-D-alanyl-D-alanine in the cytosol_0. UDP-N-acetylglucosamine-N-acetylmuramyl-(pentapeptide)pyrophosphoryl-undecaprenol N-acetylglucosamine transferase (EC 2.4.1.227), encoded by kb|g.261652.CDS.621.
- Undecaprenyl-diphospho-N-acetylmuramoyl-L-alanyl-D-glutamyl-meso-2-6-diaminopimeloyl-D-alanyl-D-alanine + UDP-N-acetylglucosamine <-> UDP + Undecaprenyl-diphospho-N-acetylmuramoyl--N-acetylglucosamine-L-ala-D-glu-meso-2-6-diaminopimeloyl-D-ala-D-ala in the cytosol_0. UDP-N-acetylglucosamine-N-acetylmuramyl-(pentapeptide)pyrophosphoryl-undecaprenol N-acetylglucosamine transferase (EC 2.4.1.227), encoded by kb|g.261652.CDS.621.

Genes: kb|g.261652.CDS.110, kb|g.261652.CDS.621, kb|g.261652.CDS.624